Lipid Metabolism in an organism or community that the file does not name
Subsystem of SRR9219826.asm1 (Gibbons-Lab/2021_microbiome_course_data), a genome-scale metabolic model of an organism or community that the file does not name. It holds 7 reactions and 3 genes.
The model file names no subsystems; reactions are grouped by the subsystem or pathway that their identifiers have in BiGG, VMH, KEGG or MetaCyc, so a group may be only a fragment of its pathway.

1. Transport by Glut-5 Transporter into Extracellular Space (GLCRt1)
   D-Glucarate [extracellular space] ⇌ D-Glucarate [cytosol]

2. Glycerate kinase (GLYCK_1)
   ATP + (R)-Glycerate → 3-Phospho-D-glycerate + ADP + H+  (cytosol)
   Genes: k141_32_36

3. Glycerophosphodiester phosphodiesterase (Glycerophosphocholine) (GPDDA1_1)
   Sn-Glycero-3-phosphocholine + H2O → Choline + Glycerol 3-phosphate + H+  (extracellular space)
   Genes: k141_45_51

4. Glycerophosphodiester phosphodiesterase (Glycerophosphoethanolamine) (GPDDA2_1)
   Glycerophosphoglycerol + H2O → Glycerol 3-phosphate + Glycerol + H+  (extracellular space)
   Genes: k141_45_51

5. Glycerophosphodiester phosphodiesterase (Glycerophosphoserine) (GPDDA3_1)
   Glycerophosphoserine + H2O → Glycerol 3-phosphate + H+ + L-Serine  (extracellular space)
   Genes: k141_45_51

6. Glycerophosphodiester phosphodiesterase (Glycerophosphoglycerol) (GPDDA4_1)
   Glycerophosphoglycerol [extracellular space] + H2O [cytosol] → Glycerol 3-phosphate [cytosol] + Glycerol [cytosol] + H+ [cytosol]
   Genes: k141_45_51

7. NAD diphosphatase, peroxisomal (NADDPp_1)
   H2O + NAD+ ⇌ AMP + NMN + 2 H+  (cytosol)
   Genes: k141_38_171